A KEGG organism pathway
Organism: Microbacter sp. GSS18 (Prokaryotes > Bacteria > Bacteroidota > Microbacter)
Genes are placed on KEGG's reference pathway by orthology. The organism may not use every step.

Reaction sequence 1
1) beta-D-Glucose 6-phosphate => D-Glucono-1,5-lactone 6-phosphate. beta-D-Glucose 6-phosphate + NADP+ <=> D-Glucono-1,5-lactone 6-phosphate + NADPH + H+ (R02736, EC 1.1.1.363, 1.1.1.49). Catalysed by glucose-6-phosphate 1-dehydrogenase: zwf (P0L94_05825), P0L94_13380. Alternatively: beta-D-Glucose 6-phosphate + NAD+ <=> D-Glucono-1,5-lactone 6-phosphate + NADH + H+ (R10907, EC 1.1.1.363). Catalysed by glucose-6-phosphate 1-dehydrogenase: zwf, P0L94_13380.
2) D-Glucono-1,5-lactone 6-phosphate => 6-Phospho-D-gluconate. D-Glucono-1,5-lactone 6-phosphate + H2O <=> 6-Phospho-D-gluconate (R02035, EC 3.1.1.31). Catalysed by 6-phosphogluconolactonase: pgl (P0L94_05835); 6-phosphogluconolactonase: P0L94_04690.
3) 6-Phospho-D-gluconate => D-Ribulose 5-phosphate. 6-Phospho-D-gluconate + NADP+ <=> D-Ribulose 5-phosphate + CO2 + NADPH + H+ (R01528, EC 1.1.1.44). Catalysed by 6-phosphogluconate dehydrogenase: gndA (P0L94_02335). Alternatively: 6-Phospho-D-gluconate + NAD+ <=> D-Ribulose 5-phosphate + CO2 + NADH + H+ (R10221, EC 1.1.1.343). Catalysed by 6-phosphogluconate dehydrogenase: gndA.
4) D-Ribulose 5-phosphate <=> D-Xylulose 5-phosphate (R01529, EC 5.1.3.1). Catalysed by ribulose-phosphate 3-epimerase: rpe (P0L94_05260).
5) From the product of step 3: D-Ribulose 5-phosphate <=> D-Ribose 5-phosphate. D-Ribose 5-phosphate <=> D-Ribulose 5-phosphate (R01056, EC 5.3.1.6). Catalysed by ribose 5-phosphate isomerase B: P0L94_04200, P0L94_11555, P0L94_12700.
6) D-Ribose 5-phosphate + D-Xylulose 5-phosphate <=> Sedoheptulose 7-phosphate + D-Glyceraldehyde 3-phosphate. Sedoheptulose 7-phosphate + D-Glyceraldehyde 3-phosphate <=> D-Ribose 5-phosphate + D-Xylulose 5-phosphate (R01641, EC 2.2.1.1). Catalysed by transketolase: tkt (P0L94_05810), P0L94_12915, P0L94_12920, P0L94_16315, P0L94_16320.
7) Sedoheptulose 7-phosphate + D-Glyceraldehyde 3-phosphate <=> D-Erythrose 4-phosphate + D-Fructose 6-phosphate (R08575, EC 2.2.1.2). Catalysed by transaldolase: tal (P0L94_05815), P0L94_18090.
8) D-Erythrose 4-phosphate + D-Xylulose 5-phosphate <=> D-Fructose 6-phosphate + D-Glyceraldehyde 3-phosphate. D-Fructose 6-phosphate + D-Glyceraldehyde 3-phosphate <=> D-Erythrose 4-phosphate + D-Xylulose 5-phosphate (R01067, EC 2.2.1.1). Catalysed by transketolase: tkt, P0L94_12915, P0L94_12920, P0L94_16315, P0L94_16320.
9) D-Fructose 6-phosphate <=> alpha-D-Glucose 6-phosphate. alpha-D-Glucose 6-phosphate <=> D-Fructose 6-phosphate (R13199, EC 5.3.1.9). Catalysed by glucose-6-phosphate isomerase: P0L94_05820, pgi (P0L94_15240).
10) alpha-D-Glucose 6-phosphate <=> beta-D-Glucose 6-phosphate (R02739, EC 5.3.1.9). Catalysed by glucose-6-phosphate isomerase: P0L94_05820, pgi.

Reaction sequence 2
1) alpha-D-Glucose => alpha-D-Glucose 6-phosphate. ATP + alpha-D-Glucose <=> ADP + alpha-D-Glucose 6-phosphate (R01786, EC 2.7.1.2). Catalysed by glucokinase: P0L94_06265, P0L94_08260, P0L94_09600. Alternatively: Polyphosphate + alpha-D-Glucose <=> Polyphosphate + alpha-D-Glucose 6-phosphate (R02189, EC 2.7.1.63). Catalysed by polyphosphate glucokinase: P0L94_04760.
2) alpha-D-Glucose 6-phosphate <=> D-Fructose 6-phosphate. Reaction R13199 (P0L94_05820, pgi), as in step 9 of reaction sequence 1.
3) D-Fructose 6-phosphate => D-Fructose 1,6-bisphosphate. ATP + D-Fructose 6-phosphate <=> ADP + D-Fructose 1,6-bisphosphate (R00756, EC 2.7.1.11). Catalysed by ATP-dependent phosphofructokinase / diphosphate-dependent phosphofructokinase: P0L94_07445.
4) D-Fructose 1,6-bisphosphate <=> Glycerone phosphate + D-Glyceraldehyde 3-phosphate (R01068, EC 4.1.2.13). Catalysed by fructose-bisphosphate aldolase, class II: fbaA (P0L94_02640); fructose-bisphosphate aldolase, class I: P0L94_10080.
5) Glycerone phosphate <=> D-Glyceraldehyde 3-phosphate. D-Glyceraldehyde 3-phosphate <=> Glycerone phosphate (R01015, EC 5.3.1.1). Catalysed by triosephosphate isomerase (TIM): tpiA (P0L94_05850), P0L94_11560.
6) D-Glyceraldehyde 3-phosphate <=> 3-Phospho-D-glyceroyl phosphate. D-Glyceraldehyde 3-phosphate + Orthophosphate + NAD+ <=> 3-Phospho-D-glyceroyl phosphate + NADH + H+ (R01061, EC 1.2.1.12). Catalysed by glyceraldehyde 3-phosphate dehydrogenase (phosphorylating): gap (P0L94_05860).
7) 3-Phospho-D-glyceroyl phosphate <=> 3-Phospho-D-glycerate. ATP + 3-Phospho-D-glycerate <=> ADP + 3-Phospho-D-glyceroyl phosphate (R01512, EC 2.7.2.3). Catalysed by phosphoglycerate kinase: P0L94_05855.
8) 3-Phospho-D-glycerate <=> 2-Phospho-D-glycerate. 2-Phospho-D-glycerate <=> 3-Phospho-D-glycerate (R01518, EC 5.4.2.11). Catalysed by 2,3-bisphosphoglycerate-dependent phosphoglycerate mutase: P0L94_01545.
9) 2-Phospho-D-glycerate <=> Phosphoenolpyruvate. 2-Phospho-D-glycerate <=> Phosphoenolpyruvate + H2O (R00658, EC 4.2.1.11). Catalysed by enolase 1/2/3: eno (P0L94_02455).
10) Phosphoenolpyruvate => Pyruvate. ATP + Pyruvate <=> ADP + Phosphoenolpyruvate (R00200, EC 2.7.1.40). Catalysed by pyruvate kinase: pyk (P0L94_03885), pyk (P0L94_05325).

Reaction sequence 3
1) Acetyl-CoA + Oxaloacetate <=> Citrate. Citrate + CoA <=> Acetyl-CoA + H2O + Oxaloacetate (R00351, EC 2.3.3.1, 2.3.3.5). Catalysed by citrate synthase: P0L94_02910; 2-methylcitrate synthase: P0L94_12120.
2) Citrate => Isocitrate. Citrate <=> cis-Aconitate + H2O (R01325, EC 4.2.1.3). Catalysed by aconitate hydratase A / 2-methylisocitrate dehydratase: P0L94_04895. Then: Isocitrate <=> cis-Aconitate + H2O (R01900, EC 4.2.1.3). Catalysed by aconitate hydratase A / 2-methylisocitrate dehydratase: P0L94_04895. Alternatively: Citrate <=> Isocitrate (R01324, EC 4.2.1.3). Catalysed by aconitate hydratase A / 2-methylisocitrate dehydratase: P0L94_04895.
3) Isocitrate => 2-Oxoglutarate. Isocitrate + NADP+ <=> Oxalosuccinate + NADPH + H+ (R01899, EC 1.1.1.42). Catalysed by isocitrate dehydrogenase: P0L94_09630. Then: Oxalosuccinate <=> 2-Oxoglutarate + CO2 (R00268, EC 1.1.1.42). Catalysed by isocitrate dehydrogenase: P0L94_09630. Alternatively: Isocitrate + NADP+ <=> 2-Oxoglutarate + CO2 + NADPH + H+ (R00267, EC 1.1.1.42). Catalysed by isocitrate dehydrogenase: P0L94_09630.
4) 2-Oxoglutarate + Enzyme N6-(lipoyl)lysine => [Dihydrolipoyllysine-residue succinyltransferase] S-succinyldihydrolipoyllysine. 2-Oxoglutarate + Thiamin diphosphate <=> 3-Carboxy-1-hydroxypropyl-ThPP + CO2 (R00621, EC 1.2.4.2). Catalysed by multifunctional 2-oxoglutarate metabolism enzyme: P0L94_08655. Then: 3-Carboxy-1-hydroxypropyl-ThPP + Enzyme N6-(lipoyl)lysine <=> [Dihydrolipoyllysine-residue succinyltransferase] S-succinyldihydrolipoyllysine + Thiamin diphosphate (R03316, EC 1.2.4.2). Catalysed by multifunctional 2-oxoglutarate metabolism enzyme: P0L94_08655. Alternatively: 2-Oxoglutarate + Enzyme N6-(lipoyl)lysine <=> [Dihydrolipoyllysine-residue succinyltransferase] S-succinyldihydrolipoyllysine + CO2 (R01700, EC 1.2.4.2). Catalysed by multifunctional 2-oxoglutarate metabolism enzyme: P0L94_08655.
5) [Dihydrolipoyllysine-residue succinyltransferase] S-succinyldihydrolipoyllysine => Succinyl-CoA + Enzyme N6-(dihydrolipoyl)lysine. Succinyl-CoA + Enzyme N6-(dihydrolipoyl)lysine <=> CoA + [Dihydrolipoyllysine-residue succinyltransferase] S-succinyldihydrolipoyllysine (R02570, EC 2.3.1.61). Catalysed by multifunctional 2-oxoglutarate metabolism enzyme: P0L94_08655.
6) Enzyme N6-(dihydrolipoyl)lysine => Enzyme N6-(lipoyl)lysine. Enzyme N6-(dihydrolipoyl)lysine + NAD+ <=> Enzyme N6-(lipoyl)lysine + NADH + H+ (R07618, EC 1.8.1.4). Catalysed by dihydrolipoyl dehydrogenase: lpdA (P0L94_04805), lpdA (P0L94_06330).
7) Succinyl-CoA <=> Succinate. ATP + Succinate + CoA <=> ADP + Orthophosphate + Succinyl-CoA (R00405, EC 6.2.1.5). Catalysed by succinyl-CoA synthetase alpha subunit: sucD (P0L94_09715); succinyl-CoA synthetase beta subunit: sucC (P0L94_09720).
8) Succinate <=> Fumarate. Quinone + Succinate <=> Hydroquinone + Fumarate (R02164, EC 1.3.5.1). Catalysed by succinate dehydrogenase flavoprotein subunit: sdhA (P0L94_09265); succinate dehydrogenase iron-sulfur subunit: P0L94_09270; succinate dehydrogenase cytochrome b subunit: sdhC (P0L94_09255); succinate dehydrogenase membrane anchor subunit: P0L94_09260.
9) Fumarate <=> (S)-Malate. (S)-Malate <=> Fumarate + H2O (R01082, EC 4.2.1.2). Catalysed by fumarate hydratase, class II: P0L94_02580.
10) (S)-Malate => Oxaloacetate. (S)-Malate + NAD+ <=> Oxaloacetate + NADH + H+ (R00342, EC 1.1.1.37). Catalysed by malate dehydrogenase: P0L94_15180. Alternatively: (S)-Malate + Quinone <=> Oxaloacetate + Hydroquinone (R00361, EC 1.1.5.4). Catalysed by malate dehydrogenase (quinone): mqo (P0L94_01265).

Reaction sequence 4 (genes listed for only part of it)
1) Oxaloacetate + Propanoyl-CoA <=> 2-Methylcitrate. 2-Methylcitrate + CoA <=> Propanoyl-CoA + Oxaloacetate + H2O (R00931, EC 2.3.3.5). Catalysed by 2-methylcitrate synthase: P0L94_12120.
2) 2-Methylcitrate => 2-Methyl-trans-aconitate. Reaction R11263. No gene is listed for this step.
3) 2-Methyl-trans-aconitate => (Z)-But-2-ene-1,2,3-tricarboxylate. Reaction R11264. No gene is listed for this step.
  Alternative to steps 2-3: 2-Methylcitrate => (Z)-But-2-ene-1,2,3-tricarboxylate. 2-Methylcitrate <=> (Z)-But-2-ene-1,2,3-tricarboxylate + H2O (R04424, EC 4.2.1.79). Catalysed by 2-methylcitrate dehydratase: P0L94_12130.
4) (Z)-But-2-ene-1,2,3-tricarboxylate <=> (2S,3R)-3-Hydroxybutane-1,2,3-tricarboxylate. (2S,3R)-3-Hydroxybutane-1,2,3-tricarboxylate <=> (Z)-But-2-ene-1,2,3-tricarboxylate + H2O (R04425, EC 4.2.1.99). Catalysed by aconitate hydratase A / 2-methylisocitrate dehydratase: P0L94_04895.
5) (2S,3R)-3-Hydroxybutane-1,2,3-tricarboxylate <=> Succinate. (2S,3R)-3-Hydroxybutane-1,2,3-tricarboxylate <=> Pyruvate + Succinate (R00409, EC 4.1.3.30). Catalysed by isocitrate/methylisocitrate lyase: P0L94_07585; methylisocitrate lyase: prpB (P0L94_12125).
6) Succinate <=> Fumarate. Reaction R02164 (sdhA, P0L94_09270, sdhC, P0L94_09260), as in step 8 of reaction sequence 3.
7) Fumarate <=> (S)-Malate. Reaction R01082 (P0L94_02580), as in step 9 of reaction sequence 3.
8) (S)-Malate => Oxaloacetate. Reaction R00342 (P0L94_15180), as in step 10 of reaction sequence 3. Alternatively: Reaction R00361 (mqo), as in step 10 of reaction sequence 3.

Reaction sequence 5
1) D-Ribulose 5-phosphate + Formaldehyde <=> D-arabino-Hex-3-ulose 6-phosphate (R05338, EC 4.1.2.43). Catalysed by 3-hexulose-6-phosphate synthase: P0L94_12760.
2) D-arabino-Hex-3-ulose 6-phosphate <=> D-Fructose 6-phosphate (R05339, EC 5.3.1.27). Catalysed by 6-phospho-3-hexuloisomerase: hxlB (P0L94_12765).
3) D-Fructose 6-phosphate => D-Fructose 1,6-bisphosphate. Reaction R00756 (P0L94_07445), as in step 3 of reaction sequence 2.
4) D-Fructose 1,6-bisphosphate <=> D-Glyceraldehyde 3-phosphate. Reaction R01068 (fbaA, P0L94_10080), as in step 4 of reaction sequence 2.

Reaction sequence 6
1) Acetyl-CoA + Oxaloacetate <=> Citrate. Reaction R00351 (P0L94_02910, P0L94_12120), as in step 1 of reaction sequence 3.
2) Citrate => cis-Aconitate. Reaction R01325 (P0L94_04895), as in step 2 of reaction sequence 3.
3) cis-Aconitate => Isocitrate. Reaction R01900 (P0L94_04895), as in step 2 of reaction sequence 3.
4) Isocitrate => Glyoxylate. Isocitrate <=> Succinate + Glyoxylate (R00479, EC 4.1.3.1). Catalysed by isocitrate/methylisocitrate lyase: P0L94_07585.
5) Acetyl-CoA + Glyoxylate <=> (S)-Malate. (S)-Malate + CoA <=> Acetyl-CoA + H2O + Glyoxylate (R00472, EC 2.3.3.9). Catalysed by malate synthase: aceB (P0L94_18540).
6) (S)-Malate <=> Oxaloacetate. Reaction R00342 (P0L94_15180), as in step 10 of reaction sequence 3.

Reaction sequence 7
1) Glycine + Lipoylprotein <=> [Protein]-S8-aminomethyldihydrolipoyllysine + CO2 (R03425, EC 1.4.4.2). Catalysed by glycine cleavage system P protein (glycine dehydrogenase): gcvP (P0L94_02805).
2) [Protein]-S8-aminomethyldihydrolipoyllysine + Tetrahydrofolate <=> Dihydrolipoylprotein + 5,10-Methylenetetrahydrofolate + Ammonia (R04125, EC 2.1.2.10). Catalysed by glycine cleavage system T protein (aminomethyltransferase): P0L94_02795.
3) Dihydrolipoylprotein => Lipoylprotein. Dihydrolipoylprotein + NAD+ <=> Lipoylprotein + NADH + H+ (R03815, EC 1.8.1.4). Catalysed by dihydrolipoyl dehydrogenase: lpdA.
4) From the substrate of step 2: Glycine + Tetrahydrofolate => Ammonia + 5,10-Methylenetetrahydrofolate. Glycine + Tetrahydrofolate + NAD+ <=> 5,10-Methylenetetrahydrofolate + Ammonia + CO2 + NADH + H+ (R01221, EC 1.4.1.27). Catalysed by glycine cleavage system P protein (glycine dehydrogenase): gcvP; dihydrolipoyl dehydrogenase: lpdA; glycine cleavage system T protein (aminomethyltransferase): P0L94_02795; glycine cleavage system H protein: gcvH (P0L94_02800).

Reaction sequence 8
1) 3-Phospho-D-glycerate => 3-Phosphonooxypyruvate. 3-Phospho-D-glycerate + NAD+ <=> 3-Phosphonooxypyruvate + NADH + H+ (R01513, EC 1.1.1.95). Catalysed by D-3-phosphoglycerate dehydrogenase / 2-oxoglutarate reductase: serA (P0L94_03610).
2) 3-Phosphonooxypyruvate => O-Phospho-L-serine. O-Phospho-L-serine + 2-Oxoglutarate <=> 3-Phosphonooxypyruvate + L-Glutamate (R04173, EC 2.6.1.52). Catalysed by phosphoserine aminotransferase: serC (P0L94_01730).
3) O-Phospho-L-serine => L-Serine. O-Phospho-L-serine + H2O <=> L-Serine + Orthophosphate (R00582, EC 3.1.3.3). Catalysed by phosphoserine phosphatase: serB (P0L94_05690).

Reaction sequence 9
1) L-Serine => O-Acetyl-L-serine. L-Serine + Acetyl-CoA <=> O-Acetyl-L-serine + CoA (R00586, EC 2.3.1.30). Catalysed by serine O-acetyltransferase: cysE (P0L94_07765).
2) O-Acetyl-L-serine + Hydrogen sulfide => L-Cysteine. O-Acetyl-L-serine + Hydrogen sulfide <=> L-Cysteine + Acetate (R00897, EC 2.5.1.47). Catalysed by cysteine synthase: P0L94_05405, cysK (P0L94_07755), cysK (P0L94_07760).

Reaction sequence 10
1) Acetyl-CoA <=> Acetyl phosphate. Acetyl-CoA + Orthophosphate <=> CoA + Acetyl phosphate (R00230, EC 2.3.1.8). Catalysed by phosphate acetyltransferase: pta (P0L94_01215).
2) Acetyl phosphate <=> Acetate. ATP + Acetate <=> ADP + Acetyl phosphate (R00315, EC 2.7.2.1). Catalysed by acetate kinase: P0L94_01220.

Reaction sequence 11 (genes listed for only part of it)
1) CO2 + D-Ribulose 1,5-bisphosphate => 3-Phospho-D-glycerate. Reaction R00024. No gene is listed for this step.
2) 3-Phospho-D-glycerate <=> 3-Phospho-D-glyceroyl phosphate. Reaction R01512 (P0L94_05855), as in step 7 of reaction sequence 2.
3) 3-Phospho-D-glyceroyl phosphate <=> D-Glyceraldehyde 3-phosphate. Reaction R01061 (gap), as in step 6 of reaction sequence 2.
4) D-Glyceraldehyde 3-phosphate <=> Glycerone phosphate. Reaction R01015 (tpiA, P0L94_11560), as in step 5 of reaction sequence 2.
5) D-Glyceraldehyde 3-phosphate + Glycerone phosphate <=> D-Fructose 1,6-bisphosphate. Reaction R01068 (fbaA, P0L94_10080), as in step 4 of reaction sequence 2.
6) D-Fructose 1,6-bisphosphate => D-Fructose 6-phosphate. D-Fructose 1,6-bisphosphate + H2O <=> D-Fructose 6-phosphate + Orthophosphate (R00762, EC 3.1.3.11). Catalysed by fructose-1,6-bisphosphatase II: glpX (P0L94_02645).
7) D-Fructose 6-phosphate + D-Glyceraldehyde 3-phosphate <=> D-Erythrose 4-phosphate + D-Xylulose 5-phosphate. Reaction R01067 (tkt, P0L94_12915, P0L94_12920, P0L94_16315, P0L94_16320), as in step 8 of reaction sequence 1.
8) D-Erythrose 4-phosphate + Glycerone phosphate => Sedoheptulose 1,7-bisphosphate. Sedoheptulose 1,7-bisphosphate <=> Glycerone phosphate + D-Erythrose 4-phosphate (R01829, EC 4.1.2.13). Catalysed by fructose-bisphosphate aldolase, class II: fbaA; fructose-bisphosphate aldolase, class I: P0L94_10080.
9) From the product of step 7: D-Erythrose 4-phosphate + D-Fructose 6-phosphate <=> Sedoheptulose 7-phosphate + D-Glyceraldehyde 3-phosphate. Reaction R08575 (tal, P0L94_18090), as in step 7 of reaction sequence 1.
10) From the product of step 8: Sedoheptulose 1,7-bisphosphate => Sedoheptulose 7-phosphate. Reaction R01845. No gene is listed for this step.
11) Sedoheptulose 7-phosphate + D-Glyceraldehyde 3-phosphate <=> D-Ribose 5-phosphate + D-Xylulose 5-phosphate. Reaction R01641 (tkt, P0L94_12915, P0L94_12920, P0L94_16315, P0L94_16320), as in step 6 of reaction sequence 1.
12) D-Ribose 5-phosphate <=> D-Ribulose 5-phosphate. Reaction R01056 (P0L94_04200, P0L94_11555, P0L94_12700), as in step 5 of reaction sequence 1.
13) From the product of step 11: D-Xylulose 5-phosphate <=> D-Ribulose 5-phosphate. Reaction R01529 (rpe), as in step 4 of reaction sequence 1.
14) D-Ribulose 5-phosphate => D-Ribulose 1,5-bisphosphate. Reaction R01523. No gene is listed for this step.

Reaction sequence 12 (genes listed for only part of it)
1) Acetyl-CoA <=> Pyruvate. Reaction R01196 or R10866. No gene is listed for this step.
2) Pyruvate => Phosphoenolpyruvate. ATP + Pyruvate + H2O <=> AMP + Phosphoenolpyruvate + Orthophosphate (R00199, EC 2.7.9.2). Catalysed by pyruvate, water dikinase: ppsA (P0L94_09290).
3) Phosphoenolpyruvate => Oxaloacetate. Orthophosphate + Oxaloacetate <=> H2O + Phosphoenolpyruvate + CO2 (R00345, EC 4.1.1.31). Catalysed by phosphoenolpyruvate carboxylase: P0L94_02395.
  Alternative to steps 2-3: Pyruvate => Oxaloacetate. ATP + Pyruvate + HCO3- <=> ADP + Orthophosphate + Oxaloacetate (R00344, EC 6.4.1.1). Catalysed by pyruvate carboxylase: P0L94_06285.
4) Oxaloacetate <=> (S)-Malate. Reaction R00342 (P0L94_15180), as in step 10 of reaction sequence 3.
5) (S)-Malate <=> Fumarate. Reaction R01082 (P0L94_02580), as in step 9 of reaction sequence 3.
6) Fumarate <=> Succinate. Reaction R02164 (sdhA, P0L94_09270, sdhC, P0L94_09260), as in step 8 of reaction sequence 3.
7) Succinate <=> Succinyl-CoA. Reaction R00405 (sucD, sucC), as in step 7 of reaction sequence 3.
8) Succinyl-CoA <=> 2-Oxoglutarate. Reaction R01197. No gene is listed for this step.
9) 2-Oxoglutarate <=> Isocitrate. Reaction R00267 (P0L94_09630), as in step 3 of reaction sequence 3.
10) Isocitrate => cis-Aconitate. Reaction R01900 (P0L94_04895), as in step 2 of reaction sequence 3.
11) cis-Aconitate => Citrate. Reaction R01325 (P0L94_04895), as in step 2 of reaction sequence 3.
12) Citrate => (3S)-Citryl-CoA. Reaction R01322. No gene is listed for this step.
13) (3S)-Citryl-CoA => Oxaloacetate + Acetyl-CoA. Reaction R00354. No gene is listed for this step.

Reaction sequence 13 (genes listed for only part of it)
1) D-Gluconic acid => 2-Dehydro-3-deoxy-D-gluconate. Reaction R01538. No gene is listed for this step.
2) 2-Dehydro-3-deoxy-D-gluconate => 2-Dehydro-3-deoxy-6-phospho-D-gluconate. ATP + 2-Dehydro-3-deoxy-D-gluconate <=> ADP + 2-Dehydro-3-deoxy-6-phospho-D-gluconate (R01541, EC 2.7.1.45). Catalysed by 2-dehydro-3-deoxygluconokinase: P0L94_15440.
3) 2-Dehydro-3-deoxy-6-phospho-D-gluconate <=> D-Glyceraldehyde 3-phosphate + Pyruvate (R05605, EC 4.1.2.14). Catalysed by 2-dehydro-3-deoxyphosphogluconate aldolase / (4S)-4-hydroxy-2-oxoglutarate aldolase: P0L94_15445.
4) D-Glyceraldehyde 3-phosphate <=> 3-Phospho-D-glyceroyl phosphate. Reaction R01061 (gap), as in step 6 of reaction sequence 2.
5) 3-Phospho-D-glyceroyl phosphate <=> 3-Phospho-D-glycerate. Reaction R01512 (P0L94_05855), as in step 7 of reaction sequence 2.

Further reactions
  Acetyl-CoA => Malonyl-CoA. ATP + Acetyl-CoA + HCO3- <=> ADP + Orthophosphate + Malonyl-CoA (R00742, EC 6.4.1.2). Catalysed by acetyl-CoA/propionyl-CoA/long-chain acyl-CoA carboxylase, biotin carboxylase, biotin carboxyl carrier protein: P0L94_09125.
  3-Hydroxypropionyl-CoA => Propenoyl-CoA. 3-Hydroxypropionyl-CoA <=> Propenoyl-CoA + H2O (R03045, EC 4.2.1.17). Catalysed by 3-hydroxyacyl-CoA dehydrogenase / enoyl-CoA hydratase / 3-hydroxybutyryl-CoA epimerase: P0L94_16585.
  Propanoyl-CoA => (S)-Methylmalonyl-CoA. ATP + Propanoyl-CoA + HCO3- <=> ADP + Orthophosphate + (S)-Methylmalonyl-CoA (R01859, EC 6.4.1.3). Catalysed by acetyl-CoA/propionyl-CoA/long-chain acyl-CoA carboxylase, biotin carboxylase, biotin carboxyl carrier protein: P0L94_09125; propionyl-CoA/long-chain acyl-CoA carboxylase carboxyl transferase subunit: P0L94_09090.
  Crotonoyl-CoA <=> (S)-3-Hydroxybutanoyl-CoA. (S)-3-Hydroxybutanoyl-CoA <=> Crotonoyl-CoA + H2O (R03026, EC 4.2.1.17). Catalysed by 3-hydroxyacyl-CoA dehydrogenase / enoyl-CoA hydratase / 3-hydroxybutyryl-CoA epimerase: P0L94_16585.
  (S)-3-Hydroxybutanoyl-CoA <=> Acetoacetyl-CoA. (S)-3-Hydroxybutanoyl-CoA + NAD+ <=> Acetoacetyl-CoA + NADH + H+ (R01975, EC 1.1.1.35). Catalysed by 3-hydroxyacyl-CoA dehydrogenase / enoyl-CoA hydratase / 3-hydroxybutyryl-CoA epimerase: P0L94_16585.
  Acetoacetyl-CoA <=> Acetyl-CoA. 2 Acetyl-CoA <=> CoA + Acetoacetyl-CoA (R00238, EC 2.3.1.9). Catalysed by acetyl-CoA C-acetyltransferase: P0L94_03505, P0L94_16580.
  Glycine => L-Serine. 5,10-Methylenetetrahydrofolate + Glycine + H2O <=> Tetrahydrofolate + L-Serine (R00945, EC 2.1.2.1). Catalysed by glycine hydroxymethyltransferase: P0L94_09555, P0L94_16750.
  5,10-Methylenetetrahydromethanopterin => 5-Methyl-5,6,7,8-tetrahydromethanopterin. 5,10-Methylenetetrahydromethanopterin + Reduced coenzyme F420 <=> 5-Methyl-5,6,7,8-tetrahydromethanopterin + Coenzyme F420 (R04464, EC 1.5.98.2). Catalysed by 5,10-methylenetetrahydromethanopterin reductase: P0L94_12400.
  Acetate => Acetyl-CoA. ATP + Acetate + CoA <=> AMP + Diphosphate + Acetyl-CoA (R00235, EC 6.2.1.1). Catalysed by acetyl-CoA synthetase: acs (P0L94_01320), P0L94_15280, acsA (P0L94_16900).
  Formate + Tetrahydrofolate => 10-Formyltetrahydrofolate. Tetrahydrofolate + Formate + ATP <=> ADP + Orthophosphate + 10-Formyltetrahydrofolate (R00943, EC 6.3.4.3). Catalysed by formate--tetrahydrofolate ligase: P0L94_15140.
  10-Formyltetrahydrofolate => 5,10-Methenyltetrahydrofolate. 5,10-Methenyltetrahydrofolate + H2O <=> 10-Formyltetrahydrofolate + H+ (R01655, EC 3.5.4.9). Catalysed by methylenetetrahydrofolate dehydrogenase (NADP+) / methenyltetrahydrofolate cyclohydrolase: P0L94_09550.
  5,10-Methenyltetrahydrofolate => 5,10-Methylenetetrahydrofolate. 5,10-Methylenetetrahydrofolate + NADP+ <=> 5,10-Methenyltetrahydrofolate + NADPH (R01220, EC 1.5.1.5). Catalysed by methylenetetrahydrofolate dehydrogenase (NADP+) / methenyltetrahydrofolate cyclohydrolase: P0L94_09550.
  5,10-Methylenetetrahydrofolate => 5-Methyltetrahydrofolate. 5-Methyltetrahydrofolate + NAD+ <=> 5,10-Methylenetetrahydrofolate + NADH + H+ (R07168, EC 1.5.1.54). Catalysed by methylenetetrahydrofolate reductase (NADH): P0L94_12935, P0L94_13165.
  Propanoyl-CoA => Propenoyl-CoA. Propanoyl-CoA + Oxygen <=> Propenoyl-CoA + Hydrogen peroxide (R12356, EC 1.3.3.6). Catalysed by acyl-CoA oxidase: P0L94_15150.
  3-Oxopropanoate => Acetyl-CoA. 3-Oxopropanoate + CoA + NAD+ <=> Acetyl-CoA + CO2 + NADH + H+ (R00705, EC 1.2.1.18, 1.2.1.27). Catalysed by malonate-semialdehyde dehydrogenase (acetylating) / methylmalonate-semialdehyde dehydrogenase: P0L94_10870, P0L94_11005, P0L94_17965.
  3-Oxopropanoate => Acetyl-CoA. 3-Oxopropanoate + CoA + NADP+ <=> Acetyl-CoA + CO2 + NADPH + H+ (R00706, EC 1.2.1.18). Catalysed by malonate-semialdehyde dehydrogenase (acetylating) / methylmalonate-semialdehyde dehydrogenase: P0L94_10870, P0L94_11005, P0L94_17965.
  D-Ribose 5-phosphate <=> 5-Phospho-alpha-D-ribose 1-diphosphate. ATP + D-Ribose 5-phosphate <=> AMP + 5-Phospho-alpha-D-ribose 1-diphosphate (R01049, EC 2.7.6.1). Catalysed by ribose-phosphate pyrophosphokinase: P0L94_02285.
  Pyruvate => Acetyl-CoA. Pyruvate + CoA + NAD+ <=> Acetyl-CoA + CO2 + NADH + H+ (R00209, EC 1.2.1.104). Catalysed by pyruvate dehydrogenase E1 component subunit alpha: pdhA (P0L94_16905); pyruvate dehydrogenase E1 component subunit beta: P0L94_16910; pyruvate dehydrogenase E1 component: aceE (P0L94_04735); dihydrolipoyl dehydrogenase: lpdA; pyruvate dehydrogenase E2 component (dihydrolipoyllysine-residue acetyltransferase): sucB (P0L94_04800), P0L94_16915.
  Butanoyl-CoA => Crotonoyl-CoA. Butanoyl-CoA + FAD <=> FADH2 + Crotonoyl-CoA (R01175, EC 1.3.3.6). Catalysed by acyl-CoA oxidase: P0L94_15150.
  (S)-3-Hydroxybutanoyl-CoA <=> Acetoacetyl-CoA. (S)-3-Hydroxybutanoyl-CoA + NADP+ <=> Acetoacetyl-CoA + NADPH + H+ (R01976, EC 1.1.1.157). Catalysed by 3-hydroxybutyryl-CoA dehydrogenase: P0L94_16035.
  2-Oxoglutarate => Succinyl-CoA. 2-Oxoglutarate + CoA + NAD+ <=> Succinyl-CoA + CO2 + NADH + H+ (R08549, EC 1.2.1.105). Catalysed by dihydrolipoyl dehydrogenase: lpdA; multifunctional 2-oxoglutarate metabolism enzyme: P0L94_08655.
  alpha-D-Glucose 6-phosphate <=> beta-D-Fructose 6-phosphate (R02740, EC 5.3.1.9). Catalysed by glucose-6-phosphate isomerase: P0L94_05820, pgi.
  L-Serine => Ammonia + Pyruvate. L-Serine <=> Pyruvate + Ammonia (R00220, EC 4.3.1.17, 4.3.1.19). Catalysed by L-serine dehydratase: P0L94_02790, P0L94_18360; threonine dehydratase: ilvA (P0L94_02525).
  D-Gluconic acid => 6-Phospho-D-gluconate. ATP + D-Gluconic acid <=> ADP + 6-Phospho-D-gluconate (R01737, EC 2.7.1.12). Catalysed by gluconokinase: P0L94_16510.

The pathway described above: Carbon metabolism - Microbacter sp. GSS18
KEGG pathway mica01200
Class: Pathway map

Modules complete in this genome
  Serine biosynthesis, glycerate-3P => serine (M00020)
  Cysteine biosynthesis, serine => cysteine (M00021)
  Formaldehyde assimilation, ribulose monophosphate pathway (M00345)
  Citrate cycle, first carbon oxidation, oxaloacetate => 2-oxoglutarate (M00010)
  Citrate cycle, second carbon oxidation, 2-oxoglutarate => oxaloacetate (M00011)
  Glyoxylate cycle (M00012)
  Glycolysis, core module involving three-carbon compounds (M00002)
  Pentose phosphate pathway (Pentose phosphate cycle) (M00004)
  PRPP biosynthesis, ribose-5P => PRPP (M00005)
  Pentose phosphate pathway, oxidative phase, glucose-6P => ribulose-5P (M00006)
  Glycolysis (Embden-Meyerhof pathway), glucose => pyruvate (M00001)
  Pentose phosphate pathway, non-oxidative phase, fructose-6P => ribose-5P (M00007)
  Citrate cycle (TCA cycle, Krebs cycle) (M00009)
  Glycine cleavage system (M00621)
  Phosphate acetyltransferase-acetate kinase pathway, acetyl-CoA => acetate (M00579)
  CAM (Crassulacean acid metabolism), dark (M00168)
  Pyruvate oxidation, pyruvate => acetyl-CoA (M00307)
  Methylcitrate cycle (M00982)
